One subsystem of AGORA2 Helicobacter pylori Hp H 30, a genome-scale metabolic model of Helicobacter pylori Hp H 30, version 2.01: 25 reactions and 20 genes.
Reactions are grouped by the subsystem they have in other AGORA2 strains.

reaction | equation | compartment | EC | gene rule | PMID
4-amino-4-deoxychorismate synthase | chorismate + L-glutamine -> 4-amino-4-deoxychorismate + L-glutamate | cytoplasm | 2.6.1.85 | 992043.3.1393_21.peg or 992043.3.382_22.peg | -
4-aminobenzoate synthase | 4-amino-4-deoxychorismate -> 4-Aminobenzoate + H+ + Pyruvate | cytoplasm | 4.1.3.38 | 992043.3.382_22.peg | -
dihydropteroate synthase | 2-Amino-4-hydroxy-6-hydroxymethyl-7,8-dihydropteridine + 4-Aminobenzoate -> Dihydropteroate + H2O | cytoplasm | 2.5.1.15 | AYS27_RS06390 or WP_000636038.1 or WP_000570864.1 | -
dihydrofolate synthase | ATP + Dihydropteroate + L-glutamate -> ADP + 7,8-Dihydrofolate + H+ + phosphate | cytoplasm | 6.3.2.12 | 992043.3.32_11_19.peg | -
dihydrofolate reductase | 7,8-Dihydrofolate + NADP+ <-> Folate + NADPH | cytoplasm | 1.5.1.3 | AYS27_RS06390 | -
Dihydrofolate Reductase | 7,8-Dihydrofolate + H+ + NADPH <-> NADP+ + 5,6,7,8-Tetrahydrofolate | cytoplasm | 1.5.1.3 | 992043.3.1338_13.peg | -
5-Formyltetrahydrofolate:L-glutamate N-formiminotransferase | 5-formyltetrahydrofolate(2-) + L-glutamate <-> H+ + N-Formyl-L-glutamate + 5,6,7,8-Tetrahydrofolate | cytoplasm | - | AYS27_RS05925 or WP_001223431.1 | -
TetrahydrofolateL-glutamate gamma-ligase (ADP-forming) | ATP + L-glutamate + 5,6,7,8-Tetrahydrofolate -> ADP + H+ + phosphate + Tetrahydrofolyl-[Glu](2) | cytoplasm | 6.3.2.17 | 992043.3.32_11_19.peg | -
Glutamate formiminotransferase (EC 2.1.2.5) @ Glutamate formyltransferase | 5-Formiminotetrahydrofolate + L-glutamate <-> N-Formimidoyl-L-glutamate + H+ + 5,6,7,8-Tetrahydrofolate | cytoplasm | 2.1.2.5 | AYS27_RS05925 or WP_001223431.1 | -
dihydropteroate synthase | 2-Amino-4-hydroxy-6-hydroxymethyl-7,8-dihydropteridine diphosphate + 4-Aminobenzoate -> Dihydropteroate + Diphosphate | cytoplasm | 2.5.1.15 | 992043.3.1338_13.peg | -
Folylpolyglutamate Synthetase (10Fthf) | 10-Formyltetrahydrofolate + ATP + 4 L-glutamate -> 10-formyltetrahydrofolate-[Glu](5) + ADP + 3 H2O + H+ + phosphate | cytoplasm | 6.3.2.17 | AYS27_RS00165 and AYS27_RS00165 | -
Meso-diaminopimelate D-dehydrogenase | meso-2,6-Diaminoheptanedioate + H2O + NADP+ <-> H+ + L-2-Amino-6-oxopimelate + NADPH + Ammonium | cytoplasm | 1.4.1.16 | 992043.3.379.peg | -
Dihydroneopterin triphosphate pyrophosphatase | 7,8-dihydroneopterin 3-triphosphate(4-) + H2O -> Dihydroneopterin monophosphate + H+ + Diphosphate | cytoplasm | 3.6.1.- | - | -
Dihydroneopterin monophosphate dephosphorylase | Dihydroneopterin monophosphate + H2O -> Dihydroneopterin + phosphate | cytoplasm | 3.6.1.- | - | -
dihydroneopterin aldolase | Dihydroneopterin -> 2-Amino-4-hydroxy-6-hydroxymethyl-7,8-dihydropteridine + glycolaldehyde | cytoplasm | 4.1.2.25 | 992043.3.1011_7.peg or 992043.3.1579_7.peg | -
2-amino-4-hydroxy-6-hydroxymethyldihydropteridine diphosphokinase | 2-Amino-4-hydroxy-6-hydroxymethyl-7,8-dihydropteridine + ATP -> 2-Amino-4-hydroxy-6-hydroxymethyl-7,8-dihydropteridine diphosphate + AMP + H+ | cytoplasm | 2.7.6.3 | 992043.3.499.peg | -
5-Formethyltetrahydrofolate Cyclo-Ligase | 5-formyltetrahydrofolate(2-) + ATP -> ADP + 5,10-Methenyltetrahydrofolate + phosphate | cytoplasm | 6.3.3.2 | AYS27_RS04555 or WP_000816535.1 | -
Methenyltetrahydrofolate Cyclohydrolase | H2O + 5,10-Methenyltetrahydrofolate <-> 10-Formyltetrahydrofolate + H+ | cytoplasm | 3.5.4.9 | AYS27_RS03525 and AYS27_RS03525 | -
formyltetrahydrofolate deformylase | 10-Formyltetrahydrofolate + H2O -> Formate + H+ + 5,6,7,8-Tetrahydrofolate | cytoplasm | 3.5.1.10 | WP_001880909.1 or AYS27_RS07175 | -
Methylenetetrahydrofolate Dehydrogenase (NADP) | 5,10-Methylenetetrahydrofolate + NADP+ <-> 5,10-Methenyltetrahydrofolate + NADPH | cytoplasm | 1.5.1.5 | AYS27_RS03525 and AYS27_RS03525 | -
GTP 7, 8-8, 9-Dihydrolase | GTP + H2O -> Formamidopyrimidine nucleoside triphosphate | cytoplasm | 3.5.4.16 | AYS27_RS05400 | -
Formamidopyrimidine Nucleoside Triphosphate 7, 8-8, 9-Dihydrolase | Formamidopyrimidine nucleoside triphosphate + H2O -> 2,5-Diaminopyrimidine nucleoside triphosphate + Formate + H+ | cytoplasm | 3.5.4.16 | AYS27_RS05400 | -
GTP 7, 8-8, 9-Dihydrolase | 2,5-Diaminopyrimidine nucleoside triphosphate -> 2,5-Diamino-6-(5-triphosphoryl-3,4-trihydroxy-2-oxopentyl)- amino-4-oxopyrimidine | cytoplasm | 3.5.4.16 | AYS27_RS05400 | -
2-Amino-4-Hydroxy-6- (Erythro-1, 2, 3-Trihydroxypropyl) Dihydropteridine Triphosphate 7, 8-8, 9-Dihydrolase | 7,8-dihydroneopterin 3-triphosphate(4-) + H2O -> 2,5-Diamino-6-(5-triphosphoryl-3,4-trihydroxy-2-oxopentyl)- amino-4-oxopyrimidine | cytoplasm | 3.5.4.16 | AYS27_RS05400 | -
5-Methyltetrahydrofolate:NAD+ Oxidoreductase / Ec:1.5.1.20 | 5-Methyltetrahydrofolate + NAD+ <-> 2 H+ + 5,10-Methylenetetrahydrofolate + NADH | cytoplasm | 1.5.1.20 | - | -

Genes: AYS27_RS05925, WP_001223431.1, 992043.3.382_22.peg, 992043.3.1393_21.peg, 992043.3.379.peg, AYS27_RS06390, 992043.3.1338_13.peg, 992043.3.32_11_19.peg, 992043.3.1011_7.peg, 992043.3.1579_7.peg, WP_000636038.1, WP_000570864.1, AYS27_RS00165, AYS27_RS04555, WP_000816535.1, WP_001880909.1, AYS27_RS07175, 992043.3.499.peg, AYS27_RS03525, AYS27_RS05400

Subsystem: Folate metabolism